One subsystem of AGORA 1.03 Kallipyga massiliensis ph2, a genome-scale metabolic model of Kallipyga massiliensis ph2: 4 reactions and 5 genes.

reaction | equation | compartment | EC | gene rule | PMID
L-arabinose isomerase | L-arabinose ⇌ L-Ribulose | cytosol | 5.3.1.4, 5.3.1.5 | g.206992.CDS.314 | -
L-ribulose-phosphate 4-epimerase | L-Ribulose 5-phosphate ⇌ D-xylulose 5-phosphate(2-) | cytosol | 5.1.3.4 | g.206992.CDS.388 | -
UDPglucoseNAD+ oxidoreductase | H2O + 2 NAD+ + UDPglucose ⇌ 3 H+ + 2 NADH + UDP-D-glucuronate | cytosol | - | g.206992.CDS.886 | -
xylose isomerase | aldehydo-D-xylose ⇌ D-xylulose | cytosol | 5.3.1.5 | g.206992.CDS.503 or g.206992.CDS.1379 | -

Genes: g.206992.CDS.314, g.206992.CDS.388, g.206992.CDS.886, g.206992.CDS.503, g.206992.CDS.1379

Subsystem: Pentose and glucuronate interconversions